One subsystem of Results_IEM_Recon3DStar (opencobra/COBRA.papers), a genome-scale metabolic model of Homo sapiens: 4 reactions and 5 genes.

1. Heme Oxygenase 1
   3 O2 + 5 H+ + 3 NADPH + Protoheme C34H30FeN4O4 => 3 H2O + 3 NADP+ + Biliverdin cytosol + Carbon monoxide + Fe2+  (cytosol)
   Genes: HMOX1 or HMOX2
   Evidence: PMID 14713247

2. NAD (P)H Biliverdin Reductase, EC 1.3.1.24
   H+ + NADPH + Biliverdin cytosol => NADP+ + Bilirubin cytosol  (cytosol)
   Genes: BLVRB or BLVRA
   Evidence: PMID 12456881, 7656592, 8117274

3. UDP-Glucuronosyltransferase 1-10 Precursor, Cytosol
   Bilirubin cytosol + UDP-D-glucuronate <=> UDP + Bilirubin monoglucuronide  (cytosol)

4. Bilirubin Di-Glucuronide Production
   Bilirubin monoglucuronide + UDP-D-glucuronate => Bilirubin beta-diglucuronide + UDP C9H11N2O12P2  (endoplasmic reticulum)
   Genes: UGT1A8
   Evidence: PMID 16816105, 17403938, 12856180
   Note: major intestinal fatty acid transport protein, may also act in co-ordination with acyl co-A synthetase. The transport is ATP driven, further the transporter itself has fatty acid activating enzymic properties (PMID: 12856180).

Genes: BLVRB, BLVRA, HMOX1, HMOX2, UGT1A8

Subsystem: Heme degradation